workspaceWorkingMsiModel25Aug (franciscozorrilla/Chalmers-iGEM2018): Arachidonic acid metabolism
Organism: an organism or community that the file does not name
66 reactions.

- m00276c ⇌ m00390c + m02040c. HMR_0992 (EC 1.14.14.1), no gene assigned.
- m00380c ⇌ m00390c. HMR_0991 (EC 1.14.14.1), no gene assigned.
- m01054c + m02040c → m01051c. HMR_0945 (EC 3.3.2.9, 3.3.2.10), no gene assigned.
- m01209c + m02040c → m01208c. HMR_0949 (EC 3.3.2.9, 3.3.2.10), no gene assigned.
- m00279c + m02040c → m00277c. HMR_0953 (EC 3.3.2.9, 3.3.2.10), no gene assigned.
- m00366c + m02040c → m00364c. HMR_0957 (EC 3.3.2.9, 3.3.2.10), no gene assigned.
- m00280c ⇌ m00296c + m02040c. HMR_0994 (EC 1.14.14.1), no gene assigned.
- m00296c ⇌ m00380c. HMR_0993 (EC 1.14.14.1), no gene assigned.
- m00380c + 2 m02026c → m00377c + m02027c + m02040c. HMR_0988 (EC 1.11.1.9), no gene assigned.
- m00377c + m02552c → m00393c + m02039c + m02553c. HMR_0990 (EC 1.1.1.184, 1.1.1.232), no gene assigned.
- m01362c + m02039c + m02555c + m02630c → m01190c + m02040c + m02554c. HMR_0931 (EC 1.14.14.1), no gene assigned.
- m00098c + m02040c → m00386c. HMR_1002 (EC 3.3.2.10, 3.3.2.9), no gene assigned.
- m00098c + m02040c → m00388c. HMR_1006 (EC 3.3.2.10, 3.3.2.9), no gene assigned.
- m01058c + m02040c → m02396c. HMR_1020 (EC 3.3.2.10, 3.3.2.9), no gene assigned.
- m01058c + m02040c → m02395c. HMR_1025 (EC 3.3.2.10, 3.3.2.9), no gene assigned.
- m02040c + m02096c → m03055c. HMR_1055 (EC 3.3.2.10, 3.3.2.9), no gene assigned.
- m00279c + m01371c + m01597c + m02039c + 2 m02040c + m02552c + m02630c → m01219c + m01261c + m01334c + m02041c + m02553c + m02759c. HMR_1065 (EC 1.1.1.35, 1.3.3.6, 2.3.1.154, 2.3.1.16, 3.1.2.2, 4.2.1.17, 5.1.99.4), no gene assigned.
- m01219c + m01371c + m01597c + 2 m02040c + m02552c + m02630c → m01176c + m01261c + m01334c + m02039c + m02041c + m02553c + m02759c. HMR_1066 (EC 1.1.1.35, 1.3.3.6, 2.3.1.154, 2.3.1.16, 3.1.2.2, 4.2.1.17, 5.1.99.4), no gene assigned.
- m01176c + m01371c + m01597c + m02039c + 2 m02040c + m02552c + m02630c → m01055c + m01261c + m01334c + m02041c + m02553c + m02759c. HMR_1067 (EC 1.1.1.35, 1.3.3.6, 2.3.1.154, 2.3.1.16, 3.1.2.2, 4.2.1.17, 5.1.99.4), no gene assigned.
- m01362c + m02039c + m02555c + m02630c → m01213c + m02040c + m02554c. HMR_0932 (EC 1.14.14.1), no gene assigned.
- m00366c + m01371c + m01597c + m02039c + 2 m02040c + m02552c + m02630c → m00310c + m01261c + m01334c + m02041c + m02553c + m02759c. HMR_1068 (EC 1.1.1.35, 1.3.3.6, 2.3.1.154, 2.3.1.16, 3.1.2.2, 4.2.1.17, 5.1.99.4), no gene assigned.
- m00310c + m01371c + m01597c + 2 m02040c + m02552c + m02630c → m00259c + m01261c + m01334c + m02039c + m02041c + m02553c + m02759c. HMR_1069 (EC 1.1.1.35, 1.3.3.6, 2.3.1.154, 2.3.1.16, 3.1.2.2, 4.2.1.17, 5.1.99.4), no gene assigned.
- m00259c + m01371c + m01597c + m02039c + 2 m02040c + m02552c + m02630c → m01210c + m01261c + m01334c + m02041c + m02553c + m02759c. HMR_1070 (EC 1.1.1.35, 1.3.3.6, 2.3.1.154, 2.3.1.16, 3.1.2.2, 4.2.1.17, 5.1.99.4), no gene assigned.
- m01362c + m02039c + m02555c + m02630c → m01239c + m02040c + m02554c. HMR_0933 (EC 1.14.14.1), no gene assigned.
- m01364c + m02040c → m01362c + m01597c. HMR_3015 (EC 3.1.2.2, 3.1.2.22), no gene assigned.
- m01362c + m02039c + m02555c + m02630c → m00270c + m02040c + m02554c. HMR_0934 (EC 1.14.14.1), no gene assigned.
- m01362c + m02039c + m02555c + m02630c → m00297c + m02040c + m02554c. HMR_0935 (EC 1.14.14.1), no gene assigned.
- m01362c + m02039c + m02555c + m02630c → m00354c + m02040c + m02554c. HMR_0936 (EC 1.14.14.1), no gene assigned.
- m01362c + m02039c + m02555c + m02630c → m00396c + m02040c + m02554c. HMR_0937 (EC 1.14.14.1), no gene assigned.
- m01362c + m02039c + m02555c + m02630c → m00414c + m02040c + m02554c. HMR_0938 (EC 1.14.14.1), no gene assigned.
- m01362c + m02039c + m02555c + m02630c → m00426c + m02040c + m02554c. HMR_0939 (EC 1.14.14.1), no gene assigned.
- m01362c + m02039c + m02555c + m02630c → m00430c + m02040c + m02554c. HMR_0940 (EC 1.14.14.1), no gene assigned.
- m01362c + m02039c + m02555c + m02630c → m01054c + m02040c + m02554c. Unspecific Monooxygenase (EC 1.14.14.1), no gene assigned.
- m01362c + m01803c + m02630c → m01054c + m01802c + m02040c. HMR_0943 (EC 1.14.14.1), no gene assigned.
- m01362c + m02039c + m02555c + m02630c → m01209c + m02040c + m02554c. Unspecific Monooxygenase (EC 1.14.14.1), no gene assigned.
- m01362c + m01803c + m02630c → m01209c + m01802c + m02040c. HMR_0947 (EC 1.14.14.1), no gene assigned.
- m01362c + m02039c + m02555c + m02630c → m00279c + m02040c + m02554c. HMR 0950 (EC 1.14.14.1), no gene assigned.
- m01362c + m01803c + m02630c → m00279c + m01802c + m02040c. HMR_0951 (EC 1.14.14.1), no gene assigned.
- m01362c + m02039c + m02555c + m02630c → m00366c + m02040c + m02554c. HMR 0954 (EC 1.14.14.1), no gene assigned.
- m01362c + m01803c + m02630c → m00366c + m01802c + m02040c. HMR_0955 (EC 1.14.14.1), no gene assigned.
- m01362c + m02630c → m01042c. HMR_0958 (EC 1.13.11.34), no gene assigned.
- m01042c → m02040c + m02362c. HMR_0959 (EC 1.13.11.34), no gene assigned.
- m01042c + 2 m02026c → m01040c + m02027c + m02040c. Glutathione Peroxidase (EC 1.11.1.9), no gene assigned.
- m01040c + 2 m02039c + m02630c → m02040c + m02364c. HMR_0964 (EC 1.13.11.31), no gene assigned.
- m01040c + m02039c + m02555c + m02630c → m00590c + m02040c + m02554c. HMR_0969 (EC 1.14.13.30), no gene assigned.
- m01040c + 2 m02039c + m02630c → m01050c + m02040c. HMR_0971 (EC 1.13.11.34), no gene assigned.
- m01040c + m02552c → m01126c + m02039c + m02553c. HMR_0973 (EC 1.1.1.184, 1.1.1.232), no gene assigned.
- m01126c + 2 m02039c + m02630c → m01123c + m02040c. HMR_0976 (EC 1.13.11.31), no gene assigned.
- m01123c ⇌ m01124c. HMR 0979, no gene assigned.
- m01123c + m02039c + m02555c → m01048c + m02554c. Carbonyl Reductase (NADPH) (EC 1.1.1.184), no gene assigned.
- m01048c + m02039c + m02555c + m02630c → m01047c + m02040c + m02554c. Leukotriene-B4 20-Monooxygenase (EC 1.14.13.30), no gene assigned.
- m01362c + m02039c + m02555c + m02630c → m00374c + m02040c + m02554c. HMR_0995 (EC 1.14.99.1), no gene assigned.
- m00374c + m02630c → m00098c + m02040c. HMR_0998 (EC 1.13.11.34), no gene assigned.
- m00365c + 2 m02039c + m02630c → m02040c + m02396c. HMR_1013 (EC 1.13.11.34), no gene assigned.
- m02039c + m02096c + m02555c + m02630c → m00598c + m02040c + m02554c. HMR_1059 (EC 1.14.13.30), no gene assigned.
- m00307c + m02039c + m02555c + m02630c → m00318c + m02040c + m02554c. HMR_1071 (EC 1.14.13.30), no gene assigned.
- m00307c + m02039c + m02555c → m00321c + m02554c. HMR_1074 (EC 1.3.1.-), no gene assigned.
- m00307c + 2 m02039c + m02630c → m02040c + m02364c. HMR_1075 (EC 1.13.11.34), no gene assigned.
- m01362c + m02630c → m00380c. HMR_0983 (EC 1.13.11.33), no gene assigned.
- m00365c ⇌ m00380c. HMR_1010 (EC 1.13.11.31), no gene assigned.
- m00380c + m02630c → m01058c + m02041c. HMR_1015 (EC 1.13.11.34), no gene assigned.
- m01362c + m02630c → m00309c. HMR_1029 (EC 1.13.11.31), no gene assigned.
- m00309c + 2 m02026c → m00307c + m02027c + m02040c. Arachidonate 12-Lipoxygenase (EC 1.13.11.31), no gene assigned.
- m00307c + m02552c → m00334c + m02039c + m02553c. HMR_1040 (EC 1.1.1.184, 1.1.1.232), no gene assigned.
- m00309c ⇌ m02096c. HMR_1043 (EC 1.11.1.9), no gene assigned.
- m02026c + m02096c → m02097c. HMR_1050 (EC 2.5.1.18), no gene assigned.